Model Exported from COBRA Toolbox (emilpaulitz/PCM): starch degradation
Organism: Arabidopsis thaliana
6 reactions and 14 genes.

1. amylase (bAMY1_h), EC 3.2.1.1, 3.2.1.2
   H2O, water + Starch, X+5 glucose units -> Maltose + Starch, X+3 glucose units  (chloroplast)
   Genes: (lcl_NC_003070.9_prot_NP_564977.1_10609 and lcl_NC_003071.7_prot_NP_180788.2_4490) or (lcl_NC_003070.9_prot_NP_564977.1_10609 and lcl_NC_003074.8_prot_NP_189034.1_4467) or (lcl_NC_003070.9_prot_NP_564977.1_10609 and lcl_NC_003075.7_prot_NP_191958.3_107) or (lcl_NC_003070.9_prot_NP_564977.1_10609 and (lcl_NC_003075.7_prot_NP_001329367.1_2435 or lcl_NC_003075.7_prot_NP_001329368.1_2436 or lcl_NC_003075.7_prot_NP_567460.1_2434 or lcl_NC_003075.7_prot_NP_849389.1_2437)) or (lcl_NC_003070.9_prot_NP_564977.1_10609 and lcl_NC_003075.7_prot_NP_567523.1_2887) or (lcl_NC_003070.9_prot_NP_564977.1_10609 and lcl_NC_003076.8_prot_NP_197368.1_3194)
   KEGG R06159

2. disproportionating enzyme (DPE12_h), EC 2.4.1.25
   Maltose + Starch, X+1 glucose units -> Glucose + Starch, X+2 glucose units  (chloroplast)
   Genes: DPE1 [AT5G64860] or lcl_NC_003071.7_prot_NP_181616.3_6149 or lcl_NC_003076.8_prot_NP_201291.1_10416
   KEGG R06069

3. disproportionating enzyme (DPE13_h), EC 2.4.1.25
   Maltose + Starch, X+2 glucose units -> Glucose + Starch, X+3 glucose units  (chloroplast)
   Genes: DPE1 [AT5G64860] or lcl_NC_003071.7_prot_NP_181616.3_6149 or lcl_NC_003076.8_prot_NP_201291.1_10416
   KEGG R06069

4. amylase (bAMY2_h), EC 3.2.1.1, 3.2.1.2
   H2O, water + Starch, X+3 glucose units -> Maltose + Starch, X+1 glucose units  (chloroplast)
   Genes: (lcl_NC_003070.9_prot_NP_564977.1_10609 and lcl_NC_003071.7_prot_NP_180788.2_4490) or (lcl_NC_003070.9_prot_NP_564977.1_10609 and lcl_NC_003074.8_prot_NP_189034.1_4467) or (lcl_NC_003070.9_prot_NP_564977.1_10609 and lcl_NC_003075.7_prot_NP_191958.3_107) or (lcl_NC_003070.9_prot_NP_564977.1_10609 and (lcl_NC_003075.7_prot_NP_001329367.1_2435 or lcl_NC_003075.7_prot_NP_001329368.1_2436 or lcl_NC_003075.7_prot_NP_567460.1_2434 or lcl_NC_003075.7_prot_NP_849389.1_2437)) or (lcl_NC_003070.9_prot_NP_564977.1_10609 and lcl_NC_003075.7_prot_NP_567523.1_2887) or (lcl_NC_003070.9_prot_NP_564977.1_10609 and lcl_NC_003076.8_prot_NP_197368.1_3194)
   KEGG R06159

5. disproportionating enzyme (DPE11_h), EC 2.4.1.25
   2 Starch, X+3 glucose units -> Glucose + Starch, X+5 glucose units  (chloroplast)
   Genes: DPE1 [AT5G64860] or lcl_NC_003071.7_prot_NP_181616.3_6149 or lcl_NC_003076.8_prot_NP_201291.1_10416
   KEGG R06069

6. (starch) phosphorylase (StP1_h), EC 3.2.1.1, 2.4.1.1
   Orthophosphate + Starch, X+2 glucose units -> Glucose 1-phosphate + Starch, X+1 glucose units  (chloroplast)
   Genes: lcl_NC_003070.9_prot_NP_564977.1_10609 and lcl_NC_003074.8_prot_NP_190281.1_6394